Vitamin B6 metabolism in Methanosphaerula palustris (strain ATCC BAA-1556 / DSM 19958 / E1-9c)
Subsystem of Path2Models BMID000000141728, a genome-scale metabolic model of Methanosphaerula palustris (strain ATCC BAA-1556 / DSM 19958 / E1-9c). It holds 3 reactions and 7 genes.
The model assigns no subsystems; reactions are grouped by the KEGG pathway of their KEGG reaction, so a group may be only a fragment of its pathway. Arrows are two-way because the pipeline did not curate directions.

reaction | equation | compartment | EC | gene rule | PMID
O-Phospho-4-hydroxy-L-threonine phospho-lyase (adding water) | H2O + 4-(phosphonooxy)-L-threonine <=> 4-hydroxy-L-threonine + phosphate | intracellular | 4.2.3.1 | thrC | -
Pyridoxamine-5'-phosphate:oxygen oxidoreductase (deaminating) | H2O + pyridoxamine 5'-phosphate(1-) + dioxygen <=> NH4(+) + pyridoxal 5'-phosphate + hydrogen peroxide | intracellular | 1.4.3.5 | MetaCyc_GI2F_231_MONOMER or MetaCyc_GI2F_1264_MONOMER or MetaCyc_GI2F_1616_MONOMER or MetaCyc_GI2F_2545_MONOMER | -
Pyridoxal 5-phosphate synthase | H(+) + pyridoxal 5'-phosphate + 3 H2O + L-glutamate + phosphate <=> D-ribulose 5-phosphate(2-) + L-glutamine zwitterion + D-glyceraldehyde 3-phosphate | intracellular | 4.3.3.6 | pdxT or pdxS | -